# Exopolysaccharide biosynthesis - Bifidobacterium animalis subsp. lactis ATCC 27673
KEGG pathway banl00543
Organism: Bifidobacterium animalis subsp. lactis ATCC 27673 (Prokaryotes > Bacteria > Actinomycetota > Bifidobacterium)
Genes are placed on KEGG's reference pathway by orthology. The organism may not use every step.
Class: Metabolism > Glycan biosynthesis and metabolism

## Genes
* BLAC_02660: UDP-phosphate-alpha-N-acetylglucosaminyltransferase [K02851; EC 2.7.8.33, 2.7.8.35]
